Fatty acid biosynthesis in Clostridium sp. CAG:245
Subsystem of 1262784.0 (lanl/friendlyNets), a genome-scale metabolic model of Clostridium sp. CAG:245. It holds 30 reactions and 12 genes.
The model file names no subsystems; reactions are grouped by the subsystem or pathway that their identifiers have in BiGG, VMH, KEGG or MetaCyc, so a group may be only a fragment of its pathway.

1. (3R)-3-Hydroxybutanoyl-[acyl-carrier-protein] hydro-lyase (rxn05334_c0), EC 2.3.1.85, 2.3.1.86, 4.2.1.58
   (R)-3-Hydroxyoctanoyl-[acyl-carrier protein] <-> (2E)-Octenoyl-[acp] + H2O  (cytosol)
   Genes: CDA58747.1

2. Octanoyl-[acyl-carrier protein]:malonyl-CoA C-acyltransferase(decarboxylating, oxoacyl- and enoyl-reducing) (rxn05325_c0), EC 1.3.1.9, 2.3.1.86
   NADH + H+ + (2E)-Octenoyl-[acp] -> Octanoyl-ACP + NAD  (cytosol)
   Genes: CDA58743.1

3. Octanoyl-[acyl-carrier protein]:malonyl-[acyl-carrier-protein] C-acyltransferase (decarboxylating) (rxn05343_c0), EC 2.3.1.179, 2.3.1.180, 2.3.1.41
   Octanoyl-ACP + Malonyl-acyl-carrierprotein- -> CO2 + 3-oxodecanoyl-acp + ACP  (cytosol)
   Genes: CDA58749.1

4. (3R)-3-Hydroxydecanoyl-[acyl-carrier-protein]:NADP+ oxidoreductase (rxn05338_c0), EC 1.1.1.100, 2.3.1.85, 2.3.1.86
   (R)-3-Hydroxydecanoyl-[acyl-carrier protein] + NADP <-> 3-oxodecanoyl-acp + NADPH + H+  (cytosol)
   Genes: CDA58750.1

5. Malonyl-CoA:[acyl-carrier-protein] S-malonyltransferase (rxn05465_c0), EC 2.3.1.39, 2.3.1.85, 2.3.1.86
   H+ + Malonyl-CoA + ACP <-> CoA + Malonyl-acyl-carrierprotein-  (cytosol)
   Genes: CDA58751.1 or CDA59437.1

6. butyryl-[acyl-carrier protein]:malonyl-[acyl-carrier-protein] C-acyltransferase (decarboxylating) (rxn05346_c0), EC 2.3.1.179, 2.3.1.180, 2.3.1.41
   Butyryl-ACP + Malonyl-acyl-carrierprotein- -> CO2 + 3-Oxohexanoyl-[acp] + ACP  (cytosol)
   Genes: CDA58749.1

7. (3R)-3-Hydroxyhexanoyl-[acyl-carrier-protein]:NADP+ oxidoreductase (rxn05337_c0), EC 1.1.1.100, 2.3.1.85, 2.3.1.86
   D-3-Hydroxyhexanoyl-[acp] + NADP <-> NADPH + 3-Oxohexanoyl-[acp]  (cytosol)
   Genes: CDA58750.1

8. acetyl-CoA:[acyl-carrier-protein] S-acetyltransferase (rxn05349_c0), EC 2.3.1.179, 2.3.1.180, 2.3.1.38
   Acetyl-CoA + ACP <-> CoA + Acetyl-ACP  (cytosol)
   Genes: CDA59437.1

9. Acyl-[acyl-carrier-protein]:malonyl-[acyl-carrier-protein] C-acyltransferase (decarboxylating) (rxn05347_c0), EC 2.3.1.179, 2.3.1.180, 2.3.1.41
   Acetyl-ACP + Malonyl-acyl-carrierprotein- -> Acetoacetyl-ACP + CO2 + ACP  (cytosol)
   Genes: CDA58749.1

10. (3R)-3-Hydroxybutanoyl-[acyl-carrier protein]:NADP+ oxidoreductase (rxn05339_c0), EC 1.1.1.100, 2.3.1.85, 2.3.1.86
   NADP + (R)-3-Hydroxybutanoyl-[acyl-carrier protein] <-> NADPH + Acetoacetyl-ACP  (cytosol)
   Genes: CDA58750.1

11. hexanoyl-[acyl-carrier protein]:malonyl-[acyl-carrier-protein] C-acyltransferase (decarboxylating) (rxn05350_c0), EC 2.3.1.179, 2.3.1.180, 2.3.1.41
   Hexanoyl-ACP + H+ + Malonyl-acyl-carrierprotein- -> 3-oxooctanoyl-acp + CO2 + ACP  (cytosol)
   Genes: CDA58749.1

12. (3R)-3-Hydroxyoctanoyl-[acyl-carrier-protein]:NADP+ oxidoreductase (rxn05341_c0), EC 1.1.1.100, 2.3.1.85, 2.3.1.86
   NADP + (R)-3-Hydroxyoctanoyl-[acyl-carrier protein] <-> NADPH + H+ + 3-oxooctanoyl-acp  (cytosol)
   Genes: CDA58750.1

13. Decanoyl-[acyl-carrier protein]:malonyl-[acyl-carrier-protein] C-acyltransferase (decarboxylating) (rxn05348_c0), EC 2.3.1.179, 2.3.1.180, 2.3.1.41
   Decanoyl-ACP + Malonyl-acyl-carrierprotein- -> 3-oxododecanoyl-acp + CO2 + ACP  (cytosol)
   Genes: CDA58749.1

14. (3R)-3-Hydroxydodecanoyl-[acyl-carrier-protein]:NADP+ oxidoreductase (rxn05340_c0), EC 1.1.1.100, 2.3.1.85, 2.3.1.86
   D-3-Hydroxydodecanoyl-[acp] + NADP <-> NADPH + 3-oxododecanoyl-acp  (cytosol)
   Genes: CDA58750.1

15. dodecanoyl-[acyl-carrier-protein]:malonyl-[acyl-carrier-protein] C-acyltransferase (decarboxylating) (rxn05345_c0), EC 2.3.1.179, 2.3.1.180, 2.3.1.41
   Dodecanoyl-ACP + Malonyl-acyl-carrierprotein- -> 3-oxotetradecanoyl-acp + CO2 + ACP  (cytosol)
   Genes: CDA58749.1

16. (3R)-3-Hydroxytetradecanoyl-[acyl-carrier-protein]:NADP+ oxidoreductase (rxn05342_c0), EC 1.1.1.100, 2.3.1.85, 2.3.1.86
   NADP + HMA <-> NADPH + 3-oxotetradecanoyl-acp  (cytosol)
   Genes: CDA58750.1

17. Tetradecanoyl-[acyl-carrier protein]:malonyl-[acyl-carrier-protein] C-acyltransferase (decarboxylating) (rxn05344_c0), EC 2.3.1.179, 2.3.1.180, 2.3.1.41
   Myristoyl-ACP + Malonyl-acyl-carrierprotein- -> CO2 + 3-oxohexadecanoyl-acp + ACP  (cytosol)
   Genes: CDA58749.1

18. (3R)-3-Hydroxypalmitoyl-[acyl-carrier-protein]:NADP+ oxidoreductase (rxn05336_c0), EC 1.1.1.100, 2.3.1.85, 2.3.1.86
   R-3-hydroxypalmitoyl-acyl-carrierprotein- + NADP <-> 3-oxohexadecanoyl-acp + NADPH  (cytosol)
   Genes: CDA58750.1

19. (3R)-3-Hydroxybutanoyl-[acyl-carrier-protein] hydro-lyase (rxn05329_c0), EC 4.2.1.58
   (R)-3-Hydroxybutanoyl-[acyl-carrier protein] <-> But-2-enoyl-[acyl-carrier protein] + H2O  (cytosol)
   Genes: CDA58747.1

20. Butyryl-[acyl-carrier protein]:malonyl-CoA C-acyltransferase(decarboxylating, oxoacyl- and enoyl-reducing) (rxn05322_c0), EC 1.3.1.9, 2.3.1.86
   NADH + 2 H+ + But-2-enoyl-[acyl-carrier protein] -> NAD + Butyryl-ACP  (cytosol)
   Genes: CDA58743.1

21. (3R)-3-Hydroxypalmitoyl-[acyl-carrier-protein] hydro-lyase (rxn05335_c0), EC 2.3.1.85, 2.3.1.86, 4.2.1.59
   HMA <-> (2E)-Tetradecenoyl-[acp] + H2O  (cytosol)
   Genes: CDA58747.1

22. Tetradecanoyl-[acyl-carrier protein]:malonyl-CoA C-acyltransferase(decarboxylating, oxoacyl- and enoyl-reducing) (rxn05323_c0), EC 1.3.1.9, 2.3.1.86
   NADH + 2 H+ + (2E)-Tetradecenoyl-[acp] -> Myristoyl-ACP + NAD  (cytosol)
   Genes: CDA58743.1

23. Decanoyl-[acyl-carrier protein]:malonyl-CoA C-acyltransferase(decarboxylating, oxoacyl- and enoyl-reducing) (rxn05327_c0), EC 1.3.1.9, 2.3.1.86
   (2E)-Decenoyl-[acp] + NADH + 2 H+ -> NAD + Decanoyl-ACP  (cytosol)
   Genes: CDA58743.1

24. (3R)-3-Hydroxybutanoyl-[acyl-carrier-protein] hydro-lyase (rxn05330_c0), EC 2.3.1.85, 2.3.1.86, 4.2.1.58
   D-3-Hydroxyhexanoyl-[acp] <-> (2E)-Hexenoyl-[acp] + H2O  (cytosol)
   Genes: CDA58747.1

25. Hexanoyl-[acyl-carrier protein]:malonyl-CoA C-acyltransferase(decarboxylating, oxoacyl- and enoyl-reducing) (rxn05326_c0), EC 1.3.1.9, 2.3.1.86
   NADH + H+ + (2E)-Hexenoyl-[acp] -> NAD + Hexanoyl-ACP  (cytosol)
   Genes: CDA58743.1

26. Palmitate:CoA ligase (AMP-forming) (rxn00947_c0), EC 6.2.1.3
   Palmitate + ATP + CoA -> Palmitoyl-CoA + PPi + AMP + H+  (cytosol)
   Genes: CDA59636.1 or CDA58430.1 or CDA59348.1 or CDA58753.1

27. (3R)-3-Hydroxybutanoyl-[acyl-carrier-protein] hydro-lyase (rxn05331_c0), EC 2.3.1.85, 2.3.1.86, 4.2.1.58
   D-3-Hydroxydodecanoyl-[acp] <-> H2O + (2E)-Dodecenoyl-[acp]  (cytosol)
   Genes: CDA58747.1

28. Dodecanoyl-[acyl-carrier protein]:malonyl-CoA C-acyltransferase(decarboxylating, oxoacyl- and enoyl-reducing) (rxn05324_c0), EC 1.3.1.9, 2.3.1.86
   (2E)-Dodecenoyl-[acp] + NADH + 2 H+ -> Dodecanoyl-ACP + NAD  (cytosol)
   Genes: CDA58743.1

29. Acetyl-CoA:carbon-dioxide ligase (ADP-forming) (rxn00533_c0), EC 6.4.1.2
   ATP + Acetyl-CoA + H2CO3 -> ADP + Phosphate + H+ + Malonyl-CoA  (cytosol)
   Genes: CDA58744.1 or CDA58745.1

30. Hexadecanoyl-[acyl-carrier protein]:malonyl-CoA C-acyltransferase(decarboxylating, oxoacyl- and enoyl-reducing) (rxn05328_c0), EC 1.3.1.9, 2.3.1.86
   (2E)-Hexadecenoyl-[acp] + NADH + H+ -> NAD + hexadecanoyl-acp  (cytosol)
   Genes: CDA58743.1